Aflatoxin biosynthesis in Pectobacterium carotovorum subsp. carotovorum (strain PC1)
Subsystem of Path2Models BMID000000141221, a genome-scale metabolic model of Pectobacterium carotovorum subsp. carotovorum (strain PC1). It holds 1 reaction and 4 genes.
The model assigns no subsystems; reactions are grouped by the KEGG pathway of their KEGG reaction, so a group may be only a fragment of its pathway. Arrows are two-way because the pipeline did not curate directions.

1. Acetyl-CoA:carbon-dioxide ligase (ADP-forming), EC 6.4.1.2
   H(+) + malonyl-CoA(5-) + ADP + phosphate ⇌ acetyl-CoA(4-) + ATP + bicarbonate  (intracellular)
   Genes: PC1_0243 or PC1_0244 or PC1_0957 or PC1_2798
   KEGG R00742

Genes: PC1_0243, PC1_0244, PC1_0957, PC1_2798